# Metabolic pathways - Xenorhabdus nematophila ATCC 19061 (part 4 of 8)
KEGG pathway xne01100
Organism: Xenorhabdus nematophila ATCC 19061 (Prokaryotes > Bacteria > Enterobacteria > Xenorhabdus)
Projected from a reference pathway through KEGG orthologs, so not all of it need apply to this organism.

ADP-LDmanHep biosynthesis, sedoheptulose-7P => ADP-LDmanHep (module M00064, complete in this genome)
4. D-glycero-beta-D-manno-Heptose 1-phosphate <=> ADP-D-glycero-beta-D-manno-heptose. ATP + D-glycero-beta-D-manno-Heptose 1-phosphate <=> Diphosphate + ADP-D-glycero-beta-D-manno-heptose (R05644, EC 2.7.7.70). Catalysed by D-beta-D-heptose 7-phosphate kinase / D-beta-D-heptose 1-phosphate adenosyltransferase: rfaE.
5. ADP-D-glycero-beta-D-manno-heptose <=> ADP-L-glycero-beta-D-manno-heptose (R05176, EC 5.1.3.20). Catalysed by ADP-L-glycero-D-manno-heptose 6-epimerase: rfaD (XNC1_0150).

Coenzyme A biosynthesis, pantothenate => CoA (module M00120, complete in this genome)
1. Pantothenate <=> D-4'-Phosphopantothenate. ATP + Pantothenate <=> ADP + D-4'-Phosphopantothenate (R03018, EC 2.7.1.33). Catalysed by type I pantothenate kinase: coaA (XNC1_0289).
2. D-4'-Phosphopantothenate <=> (R)-4'-Phosphopantothenoyl-L-cysteine. CTP + D-4'-Phosphopantothenate + L-Cysteine <=> CMP + Diphosphate + (R)-4'-Phosphopantothenoyl-L-cysteine (R04231, EC 6.3.2.5). Catalysed by phosphopantothenoylcysteine decarboxylase / phosphopantothenate---cysteine ligase: dfp (XNC1_0177).
3. (R)-4'-Phosphopantothenoyl-L-cysteine <=> Pantetheine 4'-phosphate. (R)-4'-Phosphopantothenoyl-L-cysteine <=> Pantetheine 4'-phosphate + CO2 (R03269, EC 4.1.1.36). Catalysed by phosphopantothenoylcysteine decarboxylase / phosphopantothenate---cysteine ligase: dfp.
4. Pantetheine 4'-phosphate <=> Dephospho-CoA. ATP + Pantetheine 4'-phosphate <=> Diphosphate + Dephospho-CoA (R03035, EC 2.7.7.3). Catalysed by pantetheine-phosphate adenylyltransferase: coaD (XNC1_0164).
5. Dephospho-CoA <=> CoA. ATP + Dephospho-CoA <=> ADP + CoA (R00130, EC 2.7.1.24). Catalysed by dephospho-CoA kinase: coaE (XNC1_1073).

Biotin biosynthesis, pimeloyl-ACP/CoA => biotin (module M00123, complete in this genome)
1. Pimeloyl-[acyl-carrier protein] <=> 8-Amino-7-oxononanoate. Pimeloyl-[acyl-carrier protein] + L-Alanine <=> 8-Amino-7-oxononanoate + Acyl-carrier protein + CO2 (R10124, EC 2.3.1.47). Catalysed by 8-amino-7-oxononanoate synthase: bioF (XNC1_1442).
2. New starting compound: Pimeloyl-CoA <=> 8-Amino-7-oxononanoate. Pimeloyl-CoA + L-Alanine <=> 8-Amino-7-oxononanoate + CoA + CO2 (R03210, EC 2.3.1.47). Catalysed by 8-amino-7-oxononanoate synthase: bioF.
3. 8-Amino-7-oxononanoate <=> 7,8-Diaminononanoate. S-Adenosyl-L-methionine + 8-Amino-7-oxononanoate <=> S-Adenosyl-4-methylthio-2-oxobutanoate + 7,8-Diaminononanoate (R03231, EC 2.6.1.62). Catalysed by adenosylmethionine---8-amino-7-oxononanoate aminotransferase: bioA (XNC1_1440).
4. 7,8-Diaminononanoate <=> Dethiobiotin. ATP + 7,8-Diaminononanoate + CO2 <=> ADP + Orthophosphate + Dethiobiotin (R03182, EC 6.3.3.3). Catalysed by dethiobiotin synthetase: bioD (XNC1_1444), ynfK (XNC1_2310).
5. Dethiobiotin <=> Biotin. Dethiobiotin + Sulfur donor + 2 S-Adenosyl-L-methionine + 2 e- + 2 H+ <=> Biotin + 2 L-Methionine + 2 5'-Deoxyadenosine (R01078, EC 2.8.1.6). Catalysed by biotin synthase: bioB (XNC1_1441).

Homoprotocatechuate degradation, homoprotocatechuate => 2-oxohept-3-enedioate (module M00533, complete in this genome)
1. 3,4-Dihydroxyphenylacetate <=> 2-Hydroxy-5-carboxymethylmuconate semialdehyde. 3,4-Dihydroxyphenylacetate + Oxygen <=> 2-Hydroxy-5-carboxymethylmuconate semialdehyde (R03303, EC 1.13.11.15). Catalysed by 3,4-dihydroxyphenylacetate 2,3-dioxygenase: XNC1_0820.
2. 2-Hydroxy-5-carboxymethylmuconate semialdehyde <=> 5-Carboxymethyl-2-hydroxymuconate. 2-Hydroxy-5-carboxymethylmuconate semialdehyde + NAD+ + H2O <=> 5-Carboxymethyl-2-hydroxymuconate + NADH + H+ (R04418, EC 1.2.1.60). Catalysed by 5-carboxymethyl-2-hydroxymuconic-semialdehyde dehydrogenase: betB (XNC1_0821).
3. 5-Carboxymethyl-2-hydroxymuconate <=> 5-Carboxy-2-oxohept-3-enedioate (R04379, EC 5.3.3.10). Catalysed by 5-carboxymethyl-2-hydroxymuconate isomerase: XNC1_0819.
4. 5-Carboxy-2-oxohept-3-enedioate <=> 2-Hydroxyhepta-2,4-dienedioate. 5-Carboxy-2-oxohept-3-enedioate <=> 2-Hydroxyhepta-2,4-dienedioate + CO2 (R04380, EC 4.1.1.68). Catalysed by 5-oxopent-3-ene-1,2,5-tricarboxylate decarboxylase / 2-hydroxyhepta-2,4-diene-1,7-dioate isomerase: XNC1_0822, XNC1_0823.
5. 2-Hydroxyhepta-2,4-dienedioate <=> 2-Oxohept-3-enedioate. 2-Oxohept-3-enedioate <=> 2-Hydroxyhepta-2,4-dienedioate (R04134, EC 5.3.3.-). Catalysed by 5-oxopent-3-ene-1,2,5-tricarboxylate decarboxylase / 2-hydroxyhepta-2,4-diene-1,7-dioate isomerase: XNC1_0822, XNC1_0823.

Molybdenum cofactor biosynthesis, GTP => molybdenum cofactor (module M00880, complete in this genome)
1. GTP <=> (8S)-3',8-Cyclo-7,8-dihydroguanosine 5'-triphosphate. GTP + S-Adenosyl-L-methionine + Reduced acceptor <=> (8S)-3',8-Cyclo-7,8-dihydroguanosine 5'-triphosphate + 5'-Deoxyadenosine + L-Methionine + Acceptor (R09394, EC 4.1.99.22). Catalysed by GTP 3',8-cyclase: XNC1_1448.
2. (8S)-3',8-Cyclo-7,8-dihydroguanosine 5'-triphosphate <=> Precursor Z. (8S)-3',8-Cyclo-7,8-dihydroguanosine 5'-triphosphate + H2O <=> Precursor Z + Diphosphate (R11372, EC 4.6.1.17). Catalysed by cyclic pyranopterin monophosphate synthase: moaC (XNC1_1449).
3. Precursor Z <=> Molybdopterin. Precursor Z + 2 Thiocarboxy-[sulfur-carrier protein] <=> Molybdopterin + 2 Sulfur-carrier protein (R09395, EC 2.8.1.12). Catalysed by molybdopterin synthase catalytic subunit: moaE (XNC1_1451).
4. Molybdopterin <=> Adenylated molybdopterin. ATP + Molybdopterin <=> Diphosphate + Adenylated molybdopterin (R09726, EC 2.7.7.75). Catalysed by molybdopterin adenylyltransferase: mog (XNC1_0704).
5. Adenylated molybdopterin <=> Molybdoenzyme molybdenum cofactor. Adenylated molybdopterin + Molybdate <=> Molybdoenzyme molybdenum cofactor + AMP + H2O (R09735, EC 2.10.1.1). Catalysed by molybdopterin molybdotransferase: moeA (XNC1_1486).

GABA (gamma-Aminobutyrate) shunt (module M00027, complete in this genome)
1. L-Glutamate <=> 4-Aminobutanoate. L-Glutamate <=> 4-Aminobutanoate + CO2 (R00261, EC 4.1.1.15). Catalysed by glutamate decarboxylase: XNC1_2037.
2. 4-Aminobutanoate <=> Succinate semialdehyde. 4-Aminobutanoate + 2-Oxoglutarate <=> Succinate semialdehyde + L-Glutamate (R01648, EC 2.6.1.19). Catalysed by 4-aminobutyrate aminotransferase: goaG (XNC1_2272).
3. Succinate semialdehyde <=> Succinate. Succinate semialdehyde + NAD+ + H2O <=> Succinate + NADH + H+ (R00713, EC 1.2.1.16). Catalysed by succinate-semialdehyde dehydrogenase / glutarate-semialdehyde dehydrogenase: gabD (XNC1_0565), gabD (XNC1_0818). Alternatively: Succinate semialdehyde + NADP+ + H2O <=> Succinate + NADPH + H+ (R00714, EC 1.2.1.16, 1.2.1.79). Catalysed by succinate-semialdehyde dehydrogenase / glutarate-semialdehyde dehydrogenase: gabD.

Adenine ribonucleotide biosynthesis, IMP => ADP,ATP (module M00049, complete in this genome)
1. IMP <=> N6-(1,2-Dicarboxyethyl)-AMP. GTP + IMP + L-Aspartate <=> GDP + Orthophosphate + N6-(1,2-Dicarboxyethyl)-AMP (R01135, EC 6.3.4.4). Catalysed by adenylosuccinate synthase: purA (XNC1_0461), XNC1_2198.
2. N6-(1,2-Dicarboxyethyl)-AMP <=> AMP. N6-(1,2-Dicarboxyethyl)-AMP <=> Fumarate + AMP (R01083, EC 4.3.2.2). Catalysed by adenylosuccinate lyase: purB.
3. AMP <=> ADP. ATP + AMP <=> 2 ADP (R00127, EC 2.7.4.3). Catalysed by adenylate kinase: adk (XNC1_0949).
4. ADP <=> ATP. ATP + NDP <=> ADP + Nucleoside triphosphate (R00331, EC 2.7.4.6). Catalysed by nucleoside-diphosphate kinase: ndk.

CMP-KDO biosynthesis, ribulose-5P => CMP-KDO (module M00063, complete in this genome)
1. D-Ribulose 5-phosphate <=> D-Arabinose 5-phosphate. D-Arabinose 5-phosphate <=> D-Ribulose 5-phosphate (R01530, EC 5.3.1.13). Catalysed by arabinose-5-phosphate isomerase: yrbH (XNC1_4191).
2. D-Arabinose 5-phosphate <=> 3-Deoxy-D-manno-octulosonate 8-phosphate. 3-Deoxy-D-manno-octulosonate 8-phosphate + Orthophosphate <=> Phosphoenolpyruvate + D-Arabinose 5-phosphate + H2O (R03254, EC 2.5.1.55). Catalysed by 2-dehydro-3-deoxyphosphooctonate aldolase (KDO 8-P synthase): kdsA (XNC1_2115).
3. 3-Deoxy-D-manno-octulosonate 8-phosphate <=> 3-Deoxy-D-manno-octulosonate. 3-Deoxy-D-manno-octulosonate 8-phosphate + H2O <=> 3-Deoxy-D-manno-octulosonate + Orthophosphate (R03350, EC 3.1.3.45). Catalysed by 3-deoxy-D-manno-octulosonate 8-phosphate phosphatase (KDO 8-P phosphatase): kdsC (XNC1_4192).
4. 3-Deoxy-D-manno-octulosonate <=> CMP-3-deoxy-D-manno-octulosonate. CTP + 3-Deoxy-D-manno-octulosonate <=> Diphosphate + CMP-3-deoxy-D-manno-octulosonate (R03351, EC 2.7.7.38). Catalysed by 3-deoxy-manno-octulosonate cytidylyltransferase (CMP-KDO synthetase): kdsB (XNC1_1571).

Histidine degradation, histidine => N-formiminoglutamate => glutamate (module M00045, complete in this genome)
1. L-Histidine <=> Urocanate. L-Histidine <=> Urocanate + Ammonia (R01168, EC 4.3.1.3). Catalysed by histidine ammonia-lyase: XNC1_3186.
2. Urocanate <=> 4-Imidazolone-5-propanoate. 4-Imidazolone-5-propanoate <=> Urocanate + H2O (R02914, EC 4.2.1.49). Catalysed by urocanate hydratase: XNC1_3187.
3. 4-Imidazolone-5-propanoate <=> N-Formimino-L-glutamate. 4-Imidazolone-5-propanoate + H2O <=> N-Formimino-L-glutamate (R02288, EC 3.5.2.7). Catalysed by imidazolonepropionase: XNC1_3190.
4. N-Formimino-L-glutamate <=> N-Formyl-L-glutamate. Reaction R02286. No gene is listed for this step.
5. N-Formyl-L-glutamate <=> L-Glutamate. Reaction R00525. No gene is listed for this step.
* Alternative to steps 4-5: N-Formimino-L-glutamate <=> L-Glutamate. N-Formimino-L-glutamate + H2O <=> L-Glutamate + Formamide (R02285, EC 3.5.3.8). Catalysed by formiminoglutamase: XNC1_3189.

Assimilatory sulfate reduction, sulfate => H2S (module M00176, complete in this genome)
1. Sulfate <=> Adenylyl sulfate. ATP + Sulfate <=> Diphosphate + Adenylyl sulfate (R00529, EC 2.7.7.4). Catalysed by bifunctional enzyme CysN/CysC: nodQ (XNC1_3493); sulfate adenylyltransferase subunit 1: cysN (XNC1_3855); sulfate adenylyltransferase subunit 2: nodP (XNC1_3494), cysD (XNC1_3856).
2. Adenylyl sulfate <=> 3'-Phosphoadenylyl sulfate. ATP + Adenylyl sulfate <=> ADP + 3'-Phosphoadenylyl sulfate (R00509, EC 2.7.1.25). Catalysed by adenylylsulfate kinase: cysC (XNC1_3854); bifunctional enzyme CysN/CysC: nodQ.
3. 3'-Phosphoadenylyl sulfate <=> Sulfite. Thioredoxin + 3'-Phosphoadenylyl sulfate <=> Thioredoxin disulfide + Sulfite + Adenosine 3',5'-bisphosphate (R02021, EC 1.8.4.8). Catalysed by phosphoadenosine phosphosulfate reductase: cysH (XNC1_3858).
4. Sulfite <=> Hydrogen sulfide. Hydrogen sulfide + 3 NADP+ + 3 H2O <=> Sulfite + 3 NADPH + 3 H+ (R00858, EC 1.8.1.2). Catalysed by sulfite reductase (NADPH) flavoprotein alpha-component: cysJ (XNC1_3860); sulfite reductase (NADPH) hemoprotein beta-component: cysI (XNC1_3859).

Glycine cleavage system (module M00621, complete in this genome)
1. Glycine + Lipoylprotein <=> [Protein]-S8-aminomethyldihydrolipoyllysine + CO2 (R03425, EC 1.4.4.2). Catalysed by glycine cleavage system P protein (glycine dehydrogenase): gcvP (XNC1_1110).
2. [Protein]-S8-aminomethyldihydrolipoyllysine + Tetrahydrofolate <=> Dihydrolipoylprotein + 5,10-Methylenetetrahydrofolate + Ammonia (R04125, EC 2.1.2.10). Catalysed by glycine cleavage system T protein (aminomethyltransferase): gcvT (XNC1_1108).
3. Dihydrolipoylprotein <=> Lipoylprotein. Dihydrolipoylprotein + NAD+ <=> Lipoylprotein + NADH + H+ (R03815, EC 1.8.1.4). Catalysed by dihydrolipoyl dehydrogenase: lpd.
4. From the substrate of step 2: Glycine + Tetrahydrofolate <=> Ammonia + 5,10-Methylenetetrahydrofolate. Glycine + Tetrahydrofolate + NAD+ <=> 5,10-Methylenetetrahydrofolate + Ammonia + CO2 + NADH + H+ (R01221, EC 1.4.1.27). Catalysed by glycine cleavage system P protein (glycine dehydrogenase): gcvP; dihydrolipoyl dehydrogenase: lpd; glycine cleavage system T protein (aminomethyltransferase): gcvT; glycine cleavage system H protein: gcvH (XNC1_1109).

Leucine biosynthesis, 2-oxoisovalerate => 2-oxoisocaproate (module M00432, complete in this genome)
1. 3-Methyl-2-oxobutanoic acid + Acetyl-CoA <=> alpha-Isopropylmalate. alpha-Isopropylmalate + CoA <=> Acetyl-CoA + 3-Methyl-2-oxobutanoic acid + H2O (R01213, EC 2.3.3.13). Catalysed by 2-isopropylmalate synthase: leuA (XNC1_1041).
2. alpha-Isopropylmalate => (2R,3S)-3-Isopropylmalate. alpha-Isopropylmalate <=> 2-Isopropylmaleate + H2O (R03968, EC 4.2.1.33). Catalysed by 3-isopropylmalate/(R)-2-methylmalate dehydratase large subunit: leuC (XNC1_3115); 3-isopropylmalate/(R)-2-methylmalate dehydratase small subunit: XNC1_3114. Then: (2R,3S)-3-Isopropylmalate <=> 2-Isopropylmaleate + H2O (R04001, EC 4.2.1.33). Catalysed by 3-isopropylmalate/(R)-2-methylmalate dehydratase large subunit: leuC; 3-isopropylmalate/(R)-2-methylmalate dehydratase small subunit: XNC1_3114.
3. (2R,3S)-3-Isopropylmalate <=> 4-Methyl-2-oxopentanoate. (2R,3S)-3-Isopropylmalate + NAD+ <=> (2S)-2-Isopropyl-3-oxosuccinate + NADH + H+ (R04426, EC 1.1.1.85). Catalysed by 3-isopropylmalate dehydrogenase: leuB (XNC1_1040). Then: 4-Methyl-2-oxopentanoate + CO2 <=> (2S)-2-Isopropyl-3-oxosuccinate (R01652). Non-enzymatic.

Fatty acid biosynthesis, initiation (module M00082, complete in this genome)
1. Acetyl-CoA <=> Malonyl-CoA. ATP + Acetyl-CoA + HCO3- <=> ADP + Orthophosphate + Malonyl-CoA (R00742, EC 6.4.1.2). Catalysed by acetyl-CoA carboxylase, biotin carboxylase subunit: accC (XNC1_0795); acetyl-CoA carboxylase carboxyl transferase subunit alpha: accA (XNC1_3990); acetyl-CoA carboxylase carboxyl transferase subunit beta: accD (XNC1_3164); acetyl-CoA carboxylase biotin carboxyl carrier protein: accB (XNC1_0794); acetyl-CoA/propionyl-CoA/long-chain acyl-CoA carboxylase, biotin carboxylase, biotin carboxyl carrier protein: accA (XNC1_0633).
2. Malonyl-CoA <=> Malonyl-[acyl-carrier protein]. Malonyl-CoA + Acyl-carrier protein <=> CoA + Malonyl-[acyl-carrier protein] (R01626, EC 2.3.1.39). Catalysed by [acyl-carrier-protein] S-malonyltransferase: fabD (XNC1_2736).
3. From the substrate of step 1: Acetyl-CoA <=> Acetyl-[acyl-carrier protein]. Reaction R01624. No gene is listed for this step.
4. Acetyl-[acyl-carrier protein] + Malonyl-[acyl-carrier protein] <=> Acetoacetyl-[acp]. Reaction R04355 (fabB, fabF), as in step 1 of module M00083.
* Alternative to steps 3-4: Acetyl-CoA + Malonyl-[acyl-carrier protein] <=> Acetoacetyl-[acp]. Acetyl-CoA + Malonyl-[acyl-carrier protein] <=> Acetoacetyl-[acp] + CoA + CO2 (R10707, EC 2.3.1.180). Catalysed by 3-oxoacyl-[acyl-carrier-protein] synthase III: fabH (XNC1_2737), XNC1_3751; acetoacetyl-[acyl-carrier protein] synthase: XNC1_3910.

Lipoic acid biosynthesis, plants and bacteria, octanoyl-ACP => dihydrolipoyl-E2/H (module M00881, complete in this genome)
1. Octanoyl-[acp] <=> [Lipoyl-carrier protein E2]-N6-octanoyl-L-lysine. Octanoyl-[acp] + Lipoyl-carrier protein E2 <=> [Lipoyl-carrier protein E2]-N6-octanoyl-L-lysine + Acyl-carrier protein (R12427, EC 2.3.1.181). Catalysed by lipoyl(octanoyl) transferase: lipB (XNC1_1324).
2. [Lipoyl-carrier protein E2]-N6-octanoyl-L-lysine <=> Enzyme N6-(dihydrolipoyl)lysine. [Lipoyl-carrier protein E2]-N6-octanoyl-L-lysine + [Fe-S] cluster scaffold protein carrying a [4Fe-4S]2+ cluster + 2 S-Adenosyl-L-methionine + 2 Reduced [2Fe-2S] ferredoxin + 8 H+ <=> Enzyme N6-(dihydrolipoyl)lysine + [Fe-S] cluster scaffold protein + 2 Hydrogen sulfide + 4 Fe2+ + 2 L-Methionine + 2 5'-Deoxyadenosine + 2 Oxidized [2Fe-2S] ferredoxin (R12423, EC 2.8.1.8). Catalysed by lipoyl synthase: lipA (XNC1_1323).
3. From the substrate of step 1: Octanoyl-[acp] <=> [Glycine cleavage system H]-N6-octanoyl-L-lysine. Octanoyl-[acp] + Glycine cleavage system H <=> [Glycine cleavage system H]-N6-octanoyl-L-lysine + Acyl-carrier protein (R12428, EC 2.3.1.181). Catalysed by lipoyl(octanoyl) transferase: lipB.
4. [Glycine cleavage system H]-N6-octanoyl-L-lysine <=> Dihydrolipoylprotein. [Glycine cleavage system H]-N6-octanoyl-L-lysine + [Fe-S] cluster scaffold protein carrying a [4Fe-4S]2+ cluster + 2 S-Adenosyl-L-methionine + 2 Reduced [2Fe-2S] ferredoxin + 8 H+ <=> Dihydrolipoylprotein + [Fe-S] cluster scaffold protein + 2 Hydrogen sulfide + 4 Fe2+ + 2 L-Methionine + 2 5'-Deoxyadenosine + 2 Oxidized [2Fe-2S] ferredoxin (R12424, EC 2.8.1.8). Catalysed by lipoyl synthase: lipA.

dTDP-D-Fuc4NAc biosynthesis, Glc-1P => dTDP-D-Fuc4NAc (module M01025, complete in this genome)
1. D-Glucose 1-phosphate <=> dTDP-glucose. dTTP + D-Glucose 1-phosphate <=> Diphosphate + dTDP-glucose (R02328, EC 2.7.7.24). Catalysed by glucose-1-phosphate thymidylyltransferase: rffH (XNC1_0389).
2. dTDP-glucose <=> dTDP-4-oxo-6-deoxy-D-glucose. dTDP-glucose <=> dTDP-4-oxo-6-deoxy-D-glucose + H2O (R06513, EC 4.2.1.46). Catalysed by dTDP-glucose 4,6-dehydratase: rffG (XNC1_0388).
3. dTDP-4-oxo-6-deoxy-D-glucose <=> dTDP-4-amino-4,6-dideoxy-D-galactose. dTDP-4-amino-4,6-dideoxy-D-galactose + 2-Oxoglutarate <=> dTDP-4-oxo-6-deoxy-D-glucose + L-Glutamate (R04438, EC 2.6.1.59). Catalysed by dTDP-4-amino-4,6-dideoxygalactose transaminase: rffA (XNC1_0391).
4. dTDP-4-amino-4,6-dideoxy-D-galactose <=> dTDP-4-acetamido-4,6-dideoxy-alpha-D-galactose. Acetyl-CoA + dTDP-4-amino-4,6-dideoxy-D-galactose <=> CoA + dTDP-4-acetamido-4,6-dideoxy-alpha-D-galactose (R10142, EC 2.3.1.210). Catalysed by dTDP-4-amino-4,6-dideoxy-D-galactose acyltransferase: rffC (XNC1_0390).

Serine biosynthesis, glycerate-3P => serine (module M00020, complete in this genome)
1. 3-Phospho-D-glycerate <=> 3-Phosphonooxypyruvate. 3-Phospho-D-glycerate + NAD+ <=> 3-Phosphonooxypyruvate + NADH + H+ (R01513, EC 1.1.1.95). Catalysed by D-3-phosphoglycerate dehydrogenase / 2-oxoglutarate reductase: serA (XNC1_1100).
2. 3-Phosphonooxypyruvate <=> O-Phospho-L-serine. O-Phospho-L-serine + 2-Oxoglutarate <=> 3-Phosphonooxypyruvate + L-Glutamate (R04173, EC 2.6.1.52). Catalysed by phosphoserine aminotransferase: serC.
3. O-Phospho-L-serine <=> L-Serine. O-Phospho-L-serine + H2O <=> L-Serine + Orthophosphate (R00582, EC 3.1.3.3). Catalysed by phosphoserine phosphatase: serB (XNC1_3757).

Phenylalanine biosynthesis, chorismate => phenylpyruvate => phenylalanine (module M00024, complete in this genome)
1. Chorismate <=> Prephenate (R01715, EC 5.4.99.5). Catalysed by chorismate mutase / prephenate dehydratase: pheA (XNC1_1276); chorismate mutase / prephenate dehydrogenase: tyrA (XNC1_1275).
2. Prephenate <=> Phenylpyruvate. Prephenate <=> Phenylpyruvate + H2O + CO2 (R01373, EC 4.2.1.51). Catalysed by chorismate mutase / prephenate dehydratase: pheA.
3. Phenylpyruvate <=> L-Phenylalanine. L-Phenylalanine + 2-Oxoglutarate <=> Phenylpyruvate + L-Glutamate (R00694, EC 2.6.1.1, 2.6.1.57, 2.6.1.9). Catalysed by aspartate aminotransferase: XNC1_2154; aspartate aminotransferase: aspC (XNC1_1585); histidinol-phosphate aminotransferase: XNC1_1308, hisC; aromatic-amino-acid transaminase: tyrB (XNC1_3918).

Tyrosine biosynthesis, chorismate => HPP => tyrosine (module M00025, complete in this genome)
1. Chorismate <=> Prephenate. Reaction R01715 (pheA, tyrA), as in step 1 of module M00024.
2. Prephenate <=> 3-(4-Hydroxyphenyl)pyruvate. Prephenate + NAD+ <=> 3-(4-Hydroxyphenyl)pyruvate + CO2 + NADH + H+ (R01728, EC 1.3.1.12). Catalysed by chorismate mutase / prephenate dehydrogenase: tyrA.
3. 3-(4-Hydroxyphenyl)pyruvate <=> L-Tyrosine. L-Tyrosine + 2-Oxoglutarate <=> 3-(4-Hydroxyphenyl)pyruvate + L-Glutamate (R00734, EC 2.6.1.1, 2.6.1.57, 2.6.1.9). Catalysed by aspartate aminotransferase: XNC1_2154; aspartate aminotransferase: aspC; histidinol-phosphate aminotransferase: XNC1_1308, hisC; aromatic-amino-acid transaminase: tyrB.

Proline biosynthesis, glutamate => proline (module M00015, complete in this genome)
1. L-Glutamate <=> L-Glutamyl 5-phosphate. ATP + L-Glutamate <=> ADP + L-Glutamyl 5-phosphate (R00239, EC 2.7.2.11). Catalysed by glutamate 5-kinase: proB (XNC1_1255).
2. L-Glutamyl 5-phosphate <=> L-Glutamate 5-semialdehyde. L-Glutamate 5-semialdehyde + Orthophosphate + NADP+ <=> L-Glutamyl 5-phosphate + NADPH + H+ (R03313, EC 1.2.1.41). Catalysed by glutamate-5-semialdehyde dehydrogenase: proA (XNC1_1256).
3. L-Glutamate 5-semialdehyde <=> (S)-1-Pyrroline-5-carboxylate. L-Glutamate 5-semialdehyde <=> (S)-1-Pyrroline-5-carboxylate + H2O (R03314). Non-enzymatic.
4. (S)-1-Pyrroline-5-carboxylate <=> L-Proline. L-Proline + NADP+ <=> (S)-1-Pyrroline-5-carboxylate + NADPH + H+ (R01251, EC 1.5.1.2). Catalysed by pyrroline-5-carboxylate reductase: proC (XNC1_3110).

UDP-Glc biosynthesis, Glc => UDP-Glc (module M00549, complete in this genome)
1. alpha-D-Glucose <=> alpha-D-Glucose 6-phosphate. Reaction R01786 (glk), as in step 1 of module M00001.
2. alpha-D-Glucose 6-phosphate <=> D-Glucose 1-phosphate. D-Glucose 1-phosphate <=> alpha-D-Glucose 6-phosphate (R00959, EC 5.4.2.2). Catalysed by phosphoglucomutase: pgm (XNC1_1387).
3. D-Glucose 1-phosphate <=> UDP-glucose. UTP + D-Glucose 1-phosphate <=> Diphosphate + UDP-glucose (R00289, EC 2.7.7.9). Catalysed by UTP--glucose-1-phosphate uridylyltransferase: galU (XNC1_2488).

Betaine biosynthesis, choline => betaine (module M00555, complete in this genome)
1. Choline <=> Betaine aldehyde. Choline + Acceptor <=> Betaine aldehyde + Reduced acceptor (R01025, EC 1.1.99.1). Catalysed by choline dehydrogenase: betA (XNC1_1244).
2. Betaine aldehyde <=> Betaine. Betaine aldehyde + NAD+ + H2O <=> Betaine + NADH + 2 H+ (R02565, EC 1.2.1.8). Catalysed by betaine-aldehyde dehydrogenase: betB (XNC1_1245), ydcW (XNC1_2270). Alternatively: Betaine aldehyde + NADP+ + H2O <=> Betaine + NADPH + 2 H+ (R02566, EC 1.2.1.8). Catalysed by betaine-aldehyde dehydrogenase: betB, ydcW.

Phosphatidylethanolamine (PE) biosynthesis, PA => PS => PE (module M00093, complete in this genome)
1. Phosphatidate <=> CDP-diacylglycerol. CTP + Phosphatidate <=> Diphosphate + CDP-diacylglycerol (R01799, EC 2.7.7.41). Catalysed by phosphatidate cytidylyltransferase: cdsA (XNC1_4000).
2. CDP-diacylglycerol <=> Phosphatidylserine. CDP-diacylglycerol + L-Serine <=> CMP + Phosphatidylserine (R01800, EC 2.7.8.8). Catalysed by CDP-diacylglycerol---serine O-phosphatidyltransferase: pssA (XNC1_1293).
3. Phosphatidylserine <=> Phosphatidylethanolamine. Phosphatidylserine <=> Phosphatidylethanolamine + CO2 (R02055, EC 4.1.1.65). Catalysed by phosphatidylserine decarboxylase: psd (XNC1_0433).

Arginine biosynthesis, ornithine => arginine (module M00844, complete in this genome)
1. Carbamoyl phosphate + L-Ornithine <=> L-Citrulline. Carbamoyl phosphate + L-Ornithine <=> Orthophosphate + L-Citrulline (R01398, EC 2.1.3.3). Catalysed by ornithine carbamoyltransferase: argI (XNC1_0551).
2. L-Citrulline + L-Aspartate <=> N-(L-Arginino)succinate. ATP + L-Citrulline + L-Aspartate <=> AMP + Diphosphate + N-(L-Arginino)succinate (R01954, EC 6.3.4.5). Catalysed by argininosuccinate synthase: XNC1_0270.
3. N-(L-Arginino)succinate <=> L-Arginine + Fumarate. N-(L-Arginino)succinate <=> Fumarate + L-Arginine (R01086, EC 4.3.2.1). Catalysed by argininosuccinate lyase: argH (XNC1_0271).

Cysteine biosynthesis, serine => cysteine (module M00021, complete in this genome)
1. L-Serine <=> O-Acetyl-L-serine. L-Serine + Acetyl-CoA <=> O-Acetyl-L-serine + CoA (R00586, EC 2.3.1.30). Catalysed by serine O-acetyltransferase: cysE (XNC1_0140).
2. O-Acetyl-L-serine + Hydrogen sulfide <=> L-Cysteine. O-Acetyl-L-serine + Hydrogen sulfide <=> L-Cysteine + Acetate (R00897, EC 2.5.1.47). Catalysed by cysteine synthase: XNC1_1083, cysK (XNC1_3211).

Glutathione biosynthesis, glutamate => glutathione (module M00118, complete in this genome)
1. L-Glutamate <=> gamma-L-Glutamyl-L-cysteine. ATP + L-Glutamate + L-Cysteine <=> ADP + Orthophosphate + gamma-L-Glutamyl-L-cysteine (R00894, EC 6.3.2.2). Catalysed by glutamate---cysteine ligase: gshA (XNC1_1264).
2. gamma-L-Glutamyl-L-cysteine <=> Glutathione. ATP + gamma-L-Glutamyl-L-cysteine + Glycine <=> ADP + Orthophosphate + Glutathione (R00497, EC 6.3.2.3). Catalysed by glutathione synthase: gshB (XNC1_3050).

Phosphate acetyltransferase-acetate kinase pathway, acetyl-CoA => acetate (module M00579, complete in this genome)
1. Acetyl-CoA <=> Acetyl phosphate. Acetyl-CoA + Orthophosphate <=> CoA + Acetyl phosphate (R00230, EC 2.3.1.8). Catalysed by phosphate acetyltransferase: pta (XNC1_2801).
2. Acetyl phosphate <=> Acetate. ATP + Acetate <=> ADP + Acetyl phosphate (R00315, EC 2.7.2.1). Catalysed by acetate kinase: ackA (XNC1_2802).

Glycogen degradation, glycogen => glucose-6P (module M00855, complete in this genome)
1. Starch <=> D-Glucose 1-phosphate. Starch + Orthophosphate <=> Amylose + D-Glucose 1-phosphate (R02111, EC 2.4.1.1). Catalysed by glycogen phosphorylase: malP (XNC1_4285); 4-alpha-glucanotransferase: malQ (XNC1_4286); pullulanase: XNC1_1393.
2. D-Glucose 1-phosphate <=> D-Glucose 6-phosphate (R08639, EC 5.4.2.2). Catalysed by phosphoglucomutase: pgm.

Proline degradation, proline => glutamate (module M00970, complete in this genome)
1. L-Proline <=> (S)-1-Pyrroline-5-carboxylate. L-Proline + Quinone <=> (S)-1-Pyrroline-5-carboxylate + Hydroquinone (R01253, EC 1.5.5.2). Catalysed by RHH-type transcriptional regulator, proline utilization regulon repressor / proline dehydrogenase / delta 1-pyrroline-5-carboxylate dehydrogenase: putA (XNC1_1673).
2. (S)-1-Pyrroline-5-carboxylate <=> L-Glutamate 5-semialdehyde. L-Glutamate 5-semialdehyde <=> (S)-1-Pyrroline-5-carboxylate + H2O (R03314). Non-enzymatic.
3. L-Glutamate 5-semialdehyde <=> L-Glutamate. L-Glutamate 5-semialdehyde + NADP+ + H2O <=> L-Glutamate + NADPH + H+ (R13148, EC 1.2.1.88). Catalysed by RHH-type transcriptional regulator, proline utilization regulon repressor / proline dehydrogenase / delta 1-pyrroline-5-carboxylate dehydrogenase: putA.

UDP-ManNAcA biosynthesis, UDP-GlcNAc => UDP-ManNAcA (module M01014, complete in this genome)
1. UDP-N-acetyl-alpha-D-glucosamine <=> UDP-N-acetyl-D-mannosamine (R00420, EC 5.1.3.14). Catalysed by UDP-N-acetylglucosamine 2-epimerase (non-hydrolysing): rffE (XNC1_0116), rffE (XNC1_0386).
2. UDP-N-acetyl-D-mannosamine <=> UDP-N-acetyl-D-mannosaminouronate. UDP-N-acetyl-D-mannosamine + 2 NAD+ + H2O <=> UDP-N-acetyl-D-mannosaminouronate + 2 NADH + 2 H+ (R03317, EC 1.1.1.336). Catalysed by UDP-N-acetyl-D-mannosaminuronic acid dehydrogenase: rffD (XNC1_0387).

Cobalamin biosynthesis, anaerobic, uroporphyrinogen III => sirohydrochlorin => cobyrinate a,c-diamide (module M00924, partly present)
1. Uroporphyrinogen III <=> Precorrin 2. Reaction R03194 (cysG, XNC1_1147, hemX), as in step 6 of module M00846.
2. Precorrin 2 <=> Sirohydrochlorin. Reaction R03947 (cysG), as in step 7 of module M00846.
3. Sirohydrochlorin <=> Cobalt-sirohydrochlorin. Sirohydrochlorin + Cobalt ion <=> Cobalt-sirohydrochlorin + 2 H+ (R05807, EC 4.99.1.3). Catalysed by sirohydrochlorin cobaltochelatase: XNC1_1159.
4. Cobalt-sirohydrochlorin <=> Cobalt-factor III. Cobalt-sirohydrochlorin + S-Adenosyl-L-methionine <=> Cobalt-factor III + S-Adenosyl-L-homocysteine (R05808, EC 2.1.1.151). Catalysed by precorrin-2/cobalt-factor-2 C20-methyltransferase: XNC1_1160.
5. Cobalt-factor III <=> Cobalt-precorrin 4. S-Adenosyl-L-methionine + Cobalt-factor III + Reduced acceptor <=> S-Adenosyl-L-homocysteine + Cobalt-precorrin 4 + Acceptor (R11580, EC 2.1.1.272). Catalysed by precorrin-3B C17-methyltransferase / cobalt-factor III methyltransferase: XNC1_1157.
6. Cobalt-precorrin 4 <=> Cobalt-precorrin 5A. Cobalt-precorrin 4 + S-Adenosyl-L-methionine <=> Cobalt-precorrin 5A + S-Adenosyl-L-homocysteine (R05810, EC 2.1.1.271). Catalysed by precorrin-4/cobalt-precorrin-4 C11-methyltransferase: XNC1_1155.
7. Cobalt-precorrin 5A <=> Cobalt-precorrin 5B. Cobalt-precorrin 5A + H2O <=> Cobalt-precorrin 5B + Acetaldehyde (R07772, EC 3.7.1.12). Catalysed by cobalt-precorrin 5A hydrolase: XNC1_1156.
8. Cobalt-precorrin 5B <=> Cobalt-precorrin 6. Cobalt-precorrin 5B + S-Adenosyl-L-methionine <=> Cobalt-precorrin 6 + S-Adenosyl-L-homocysteine (R07773, EC 2.1.1.195). Catalysed by cobalt-precorrin-5B (C1)-methyltransferase: XNC1_1152.
9. Cobalt-precorrin 6 <=> Cobalt-dihydro-precorrin 6. Cobalt-precorrin 6 + NADH + H+ <=> Cobalt-dihydro-precorrin 6 + NAD+ (R05812, EC 1.3.1.106). Catalysed by precorrin-6A/cobalt-precorrin-6A reductase: XNC1_1158.
10. Cobalt-dihydro-precorrin 6 <=> Cobalt-precorrin 7. Cobalt-dihydro-precorrin 6 + S-Adenosyl-L-methionine <=> Cobalt-precorrin 7 + S-Adenosyl-L-homocysteine + CO2 (R07774, EC 2.1.1.196). Catalysed by cobalt-precorrin-6B (C15)-methyltransferase: XNC1_1154.
11. Cobalt-precorrin 7 <=> Cobalt-precorrin 8. Cobalt-precorrin 7 + S-Adenosyl-L-methionine <=> Cobalt-precorrin 8 + S-Adenosyl-L-homocysteine (R07775, EC 2.1.1.289). Catalysed by cobalt-precorrin-7 (C5)-methyltransferase: XNC1_1153.
12. Cobalt-precorrin 8 <=> Cobyrinate (R05814, EC 5.4.99.60). Catalysed by precorrin-8X/cobalt-precorrin-8 methylmutase: XNC1_1151.
13. Cobyrinate <=> Cob(II)yrinate a,c diamide. Cobyrinate + 2 L-Glutamine + 2 ATP + 2 H2O <=> Cob(II)yrinate a,c diamide + 2 L-Glutamate + 2 ADP + 2 Orthophosphate (R05815, EC 6.3.5.11). Catalysed by cobyrinic acid a,c-diamide synthase: XNC1_1149.

Reductive pentose phosphate cycle (Calvin cycle) (module M00165, partly present)
1. CO2 + D-Ribulose 1,5-bisphosphate <=> 3-Phospho-D-glycerate. Reaction R00024. No gene is listed for this step.
2. 3-Phospho-D-glycerate <=> 3-Phospho-D-glyceroyl phosphate. Reaction R01512 (pgk), as in step 7 of module M00001.
3. 3-Phospho-D-glyceroyl phosphate <=> D-Glyceraldehyde 3-phosphate. Reaction R01061 (gapA), as in step 6 of module M00001.
4. D-Glyceraldehyde 3-phosphate <=> Glycerone phosphate. Reaction R01015 (tpiA), as in step 5 of module M00001.
5. D-Glyceraldehyde 3-phosphate + Glycerone phosphate <=> D-Fructose 1,6-bisphosphate. Reaction R01068 (fbaA, fbaB), as in step 4 of module M00001.
6. D-Fructose 1,6-bisphosphate <=> D-Fructose 6-phosphate. Reaction R00762 (fbp), as in step 8 of module M00003.
7. D-Fructose 6-phosphate + D-Glyceraldehyde 3-phosphate <=> D-Erythrose 4-phosphate + D-Xylulose 5-phosphate. Reaction R01067 (tktA), as in step 8 of module M00004.
8. D-Erythrose 4-phosphate + Glycerone phosphate <=> Sedoheptulose 1,7-bisphosphate. Sedoheptulose 1,7-bisphosphate <=> Glycerone phosphate + D-Erythrose 4-phosphate (R01829, EC 4.1.2.13). Catalysed by fructose-bisphosphate aldolase, class II: fbaA; fructose-bisphosphate aldolase, class I: fbaB.
9. From the product of step 7: D-Erythrose 4-phosphate + D-Fructose 6-phosphate <=> Sedoheptulose 7-phosphate + D-Glyceraldehyde 3-phosphate. Reaction R08575 (talB), as in step 7 of module M00004.
10. From the product of step 8: Sedoheptulose 1,7-bisphosphate <=> Sedoheptulose 7-phosphate. Reaction R01845. No gene is listed for this step.
11. Sedoheptulose 7-phosphate + D-Glyceraldehyde 3-phosphate <=> D-Ribose 5-phosphate + D-Xylulose 5-phosphate. Reaction R01641 (tktA), as in step 6 of module M00004.
12. D-Ribose 5-phosphate <=> D-Ribulose 5-phosphate. Reaction R01056 (rpiA), as in step 5 of module M00004.
13. From the product of step 11: D-Xylulose 5-phosphate <=> D-Ribulose 5-phosphate. Reaction R01529 (rpe), as in step 4 of module M00004.
14. D-Ribulose 5-phosphate <=> D-Ribulose 1,5-bisphosphate. ATP + D-Ribulose 5-phosphate <=> ADP + D-Ribulose 1,5-bisphosphate (R01523, EC 2.7.1.19). Catalysed by phosphoribulokinase: prkB (XNC1_4339).

Reductive citrate cycle (Arnon-Buchanan cycle) (module M00173, partly present)
1. Acetyl-CoA <=> Pyruvate. Reaction R01196 or R10866. No gene is listed for this step.
2. Pyruvate <=> Phosphoenolpyruvate. ATP + Pyruvate + H2O <=> AMP + Phosphoenolpyruvate + Orthophosphate (R00199, EC 2.7.9.2). Catalysed by pyruvate, water dikinase: pps (XNC1_1861).
3. Phosphoenolpyruvate <=> Oxaloacetate. Orthophosphate + Oxaloacetate <=> H2O + Phosphoenolpyruvate + CO2 (R00345, EC 4.1.1.31). Catalysed by phosphoenolpyruvate carboxylase: ppc (XNC1_0229).
4. Oxaloacetate <=> (S)-Malate. Reaction R00342 (mdh), as in step 10 of module M00009.
5. (S)-Malate <=> Fumarate. Reaction R01082 (fumC), as in step 9 of module M00009.
6. Fumarate <=> Succinate. Reaction R02164 (sdhA, sdhB, sdhC, sdhD, frdA, frdB, frdC, frdD), as in step 8 of module M00009.
7. Succinate <=> Succinyl-CoA. Reaction R00405 (sucD, sucC), as in step 7 of module M00009.
